Pathway: Protein export - Butyrate-producing bacterium SM4/1
KEGG pathway bprm03060
Organism: Butyrate-producing bacterium SM4/1 (Prokaryotes > Bacteria > Clostridia > unclassified Eubacteriales)
Derived from the reference map by orthology, which does not show that the pathway is active here.
Only part of this genome's gene assignments is listed here.
Class: Genetic Information Processing > Folding, sorting and degradation

## Genes
* CL3_27570: preprotein translocase subunit SecE [K03073]
* CL3_14400: preprotein translocase subunit SecY [K03076]
* CL3_23360: signal peptidase I [K03100; EC 3.4.21.89]
* CL3_12370: signal peptidase II [K03101; EC 3.4.23.36]
* CL3_25580: signal recognition particle subunit SRP54 [K03106; EC 3.6.5.4]
* CL3_16060: signal peptidase I [K13280; EC 3.4.21.89]
